Leaf61 (apachecolab/GEM-Generation-Pipeline): Methionine and cysteine metabolism
Organism: an organism or community that the file does not name
19 reactions and 19 genes.

1. Homoserine O trans acetylase, EC 2.3.1.31
   Acetyl-CoA + L-Homoserine => O Acetyl L homoserine + CoA  (cytosol)
   Genes: WP_056141840.1 and WP_056141843.1
   Rhea 13701, 13702; MetaNetX MNXR145260

2. O acetylhomoserine  thiol  lyase, EC 2.5.1.49
   O Acetyl L homoserine + Hydrogen sulfide => Acetate + H+ + L-Homocysteine  (cytosol)
   Genes: WP_056138928.1 or WP_056140335.1
   Rhea 27822, 27823; MetaNetX MNXR152923

3. Cystathionine beta synthase, EC 4.2.1.22
   L-Homocysteine + L-Serine => L-Cystathionine + H_2O  (cytosol)
   Genes: WP_056148475.1
   Rhea 10112, 10113; KEGG R01290; MetaNetX MNXR97019

4. Cystathionine g lyase, EC 4.4.1.1
   L-Cystathionine + H_2O => 2-Oxobutanoate + L-Cysteine + Ammonium  (cytosol)
   Genes: WP_056148477.1
   Rhea 14005, 14006; KEGG R01001; MetaNetX MNXR97012

5. Cysteine Desulfhydrase, EC 4.4.1.1, 4.4.1.28, 4.4.1.8
   L-Cysteine + H_2O => Hydrogen sulfide + Ammonium + Pyruvate  (cytosol)
   Genes: WP_056148312.1
   Rhea 24931, 24932; KEGG R00782; MetaNetX MNXR96994

6. Cysteine synthase, EC 2.5.1.47, 2.5.1.65
   O-Acetyl-L-serine + Hydrogen sulfide => Acetate + L-Cysteine + H+  (cytosol)
   Genes: WP_056138966.1 or WP_056140335.1
   Rhea 14829, 14830; KEGG R00897; MetaNetX MNXR97007

7. Cysteine transaminase, EC 2.6.1.1, 2.6.1.3
   2-Oxoglutarate + L-Cysteine => L-Glutamate + Mercaptopyruvate  (cytosol)
   Genes: WP_056144934.1
   Rhea 17441, 17442; KEGG R00895; MetaNetX MNXR153293

8. 2-keto-4-methylthiobutyrate transamination, EC 2.6.1.5, 2.6.1.57
   2-keto-4-methylthiobutyrate + L-Glutamate => 2-Oxoglutarate + L-Methionine  (cytosol)
   Genes: WP_056143456.1
   Rhea 25796, 25797; KEGG R07396; MetaNetX MNXR95923

9. Methionine adenosyltransferase, EC 2.5.1.6
   ATP + H_2O + L-Methionine => S-Adenosyl-L-methionine + Phosphate + Diphosphate  (cytosol)
   Genes: WP_019924733.1
   Rhea 21080, 21081; KEGG R00177; MetaNetX MNXR188373

10. Cytosine 5 methyltransferase, EC 2.1.1.37
   S-Adenosyl-L-methionine + Cytosine <=> 5-Methylcytosine + S-Adenosyl-L-homocysteine + H+  (cytosol)
   MetaNetX MNXR190872

11. Homocysteine S-methyltransferase, EC 2.1.1.10
   S-Adenosyl-L-methionine + L-Homocysteine => S-Adenosyl-L-homocysteine + H+ + L-Methionine  (cytosol)
   Genes: WP_056137629.1
   Rhea 21820, 21821; KEGG R00650; MetaNetX MNXR188219

12. 3-Mercaptopyruvate:Cyanide Sulfurtransferase
   Mercaptopyruvate + Sulfite => Pyruvate + Thiosulfate  (cytosol)
   MetaNetX MNXR146789

13. O-acetyl-L-serine sulfhydrylase, EC 2.5.1.47
   O-Acetyl-L-serine + Thiosulfate => Acetate + S-Sulfo-L-cysteine  (cytosol)
   Genes: WP_056138966.1
   Rhea 30891, 30892; MetaNetX MNXR152864

14. O-succinylhomoserine lyase (L-cysteine), EC 2.5.1.48
   L-Cysteine + O-Succinyl-L-homoserine => L-Cystathionine + H+ + Succinate  (cytosol)
   Genes: WP_056140335.1
   Rhea 20397, 20398; KEGG R03260; MetaNetX MNXR104380

15. Cystathionine b-lyase, EC 4.4.1.8
   L-Cystathionine + H_2O => L-Homocysteine + Ammonium + Pyruvate  (cytosol)
   Genes: WP_056148312.1
   Rhea 13965, 13966; KEGG R01286; MetaNetX MNXR96469

16. Methionine synthase, EC 2.1.1.13
   5-Methyltetrahydrofolate + L-Homocysteine => H+ + L-Methionine + 5,6,7,8-Tetrahydrofolate  (cytosol)
   Genes: WP_082488876.1 or WP_229205029.1
   Rhea 11172, 11173; KEGG R00946; MetaNetX MNXR145582

17. 5 deoxyribos 5 ylhomocysteinase, EC 4.4.1.21
   H_2O + S-Ribosyl-L-homocysteine => L-Homocysteine + D-Ribose  (cytosol)
   MetaNetX MNXR146297

18. Serine O-acetyltransferase, EC 2.3.1.30
   Acetyl-CoA + L-Serine <=> O-Acetyl-L-serine + CoA  (cytosol)
   Genes: WP_056138488.1 or WP_056146200.1
   Rhea 24560, 24561; KEGG R00586; MetaNetX MNXR188826

19. Sulfite reductase (NADPH2), EC 1.8.1.2
   5 H+ + 3 NADPH + Sulfite => 3 H_2O + Hydrogen sulfide + 3 NADP+  (cytosol)
   Genes: WP_056139177.1 or WP_082488640.1 or (WP_056139177.1 and WP_056142514.1)
   Rhea 13801, 13802; KEGG R00858; MetaNetX MNXR104650